Organism: Escherichia coli O26:H11 str. 11368
Category: Metabolite Pathway / Metabolic
Propagated by homology from SMP0000814

## Description
E. coli is able to utilize L-ascorbate (vitamin C) as the sole source of carbon under anaerobic and aerobic conditions. Ascorbic acid in the cytoplasm is processed through a spontaneous reaction with a hydrogen ion and hydrogen peroxide, producing water, dehydroascorbic acid and ascorbic acid. Dehydroascorbic acid reacts with water spontaneously producing an isomer, dehydroascorbate (bicyclic form). The compound then loses a hydrogen ion resulting in a 2,3-Diketo-L-gulonate which is then reduced through a NADH dependent 2,3 diketo-L-gulonate reductase, releasing a NAD and 3-Dehydro-L-gulonate. 3-Dehydro-L-gulonate is phosphorylated through an ATP mediated L-xylulose/3-keto-L-gulonate kinase resulting in an ADP, hydrogen ion and a 3-Keto-L-gulonate 6 phosphate. L-ascorbate can also be imported and converted to L-ascorbate-6-phosphate by the L-ascorbate PTS transporter. L-ascorbate-6-phosphate reacts with a probable L-ascorbate-6-phosphate lactonase ulaG, resulting in a 3-keto-L-gulonate 6-phosphate. The compound 3-keto-L-gulonate 6-phosphate can then be processed aerobically or anaerobically. Aerobic: 3-keto-L-gulonate 6-phosphate is decarboxylated by a 3-keto-L-gulonate-6-phosphate decarboxylase ulaD, releasing carbon dioxide and L-xylulose-5-phosphate, which is then changed into an isomer by L-ribulose-5-phosphate 3-epimerase ulaE, resulting in L-ribulose 5-phosphate. The product also changes into a different isomer through a L-ribulose-5-phosphate 4-epimerase ulaF resulting in Xylulose 5-phosphate, which is finally used as part of the pentose phosphate pathway. Anaerobic: 3-keto-L-gulonate 6-phosphate is decarboxylated by 3-keto-L-gulonate 6-phosphate decarboxylase sgbH, releasing carbon dioxide and L-xylulose-5-phosphate, which is changed into an isomer by predicted L-xylulose 5-phosphate 3-epimerase, resulting in L-ribulose 5-phosphate. The product again changes into a different isomer through a L-ribulose-5-phosphate 4-epimerase resulting in Xylulose 5-phosphate. Xylulose 5-phosphate then continues as part of the pentose phosphate pathway. Expression of the ula regulon is regulated by the L-ascorbate 6-phosphate-binding repressor UlaR and by cAMP-CRP. Under aerobic conditions, metabolism of L-ascorbate is hindered by the special reactivity and toxicity of this compound in the presence of oxygen.

## References
PMID 14996803, PMID 7610040, PMID 9278503, PMID 8041620, PMID 16738553, PMID 14718529

Pathway: Ascorbate Metabolism (SMP0387510)